Pseudomonas_mandelii (AuReMe/HoloInteract): L-isoleucine biosynthesis III
Organism: Pseudomonas mandelii
4 reactions and 6 genes.

reaction | equation | compartment | EC | gene rule | PMID
ACETOOHBUTSYN-RXN: 2-aceto-2-hydroxy-butyrate synthase | H+ + pyruvate + 2-oxobutanoate => (S)-2-aceto-2-hydroxybutanoate + CO2 | cytosol | - | (K3369_RS26715) or (K3369_RS26720) | -
ACETOOHBUTREDUCTOISOM-RXN: ketol-acid reductoisomerase | H+ + (S)-2-aceto-2-hydroxybutanoate + NADPH => (R)-2,3-dihydroxy-3-methylpentanoate + NADP+ | cytosol | - | K3369_RS26710 | -
DIHYDROXYMETVALDEHYDRAT-RXN: 2,3-Dihydroxy-3-methylvalerate dehydratase | (R)-2,3-dihydroxy-3-methylpentanoate => (3S)-3-methyl-2-oxopentanoate + H2O | cytosol | - | (K3369_RS29910) or (K3369_RS18350) | -
BRANCHED-CHAINAMINOTRANSFERILEU-RXN: branched-chain amino acid aminotransferase | L-isoleucine + 2-oxoglutarate <=> L-glutamate + (3S)-3-methyl-2-oxopentanoate | cytosol | - | K3369_RS17855 | -

Genes: K3369_RS26710, K3369_RS26715, K3369_RS26720, K3369_RS17855, K3369_RS29910, K3369_RS18350